Carbapenem biosynthesis - Ralstonia solanacearum CFBP2957
KEGG pathway rsc00332
Organism: Ralstonia solanacearum CFBP2957 (Prokaryotes > Bacteria > Betaproteobacteria > Ralstonia)
The steps and any description are KEGG's general ones. This genome's genes are matched to them by orthology.
Class: Metabolism > Biosynthesis of other secondary metabolites

Reactions:
L-Glutamate => L-Glutamyl 5-phosphate. ATP + L-Glutamate <=> ADP + L-Glutamyl 5-phosphate (R00239, EC 2.7.2.11). Catalysed by glutamate 5-kinase: proB (RCFBP_10641).
L-Glutamyl 5-phosphate => L-Glutamate 5-semialdehyde. L-Glutamate 5-semialdehyde + Orthophosphate + NADP+ <=> L-Glutamyl 5-phosphate + NADPH + H+ (R03313, EC 1.2.1.41). Catalysed by glutamate-5-semialdehyde dehydrogenase: proA (RCFBP_10709).
